Transport reactions in Homo sapiens (part 15 of 23)
Subsystem of blankName (saracardoso/Metabolic_Models), a genome-scale metabolic model of Homo sapiens. It holds 4034 reactions and 586 genes.

2569. 5-Hydroxy-L-Tryptophan Secretion via Secretory Vesicle (ATP Driven) (MAR00052), EC 1.13.11.52
   5-hydroxy-L-tryptophan [cytosol] + ATP [cytosol] + H2O [cytosol] -> 5-hydroxy-L-tryptophan [extracellular] + ADP [cytosol] + H+ [cytosol] + Pi [cytosol]
   Genes: SLC18A1 or SLC18A2
   Evidence: PMID 12827358, 15383652
   MetaNetX MNXR95084 Closed in the default model.

2570. Cholesterol Precursor Intracellular Transport (MAR00054)
   provitamin D3 [endoplasmic reticulum] -> provitamin D3 [cytosol]
   MetaNetX MNXR95108 Closed in the default model.

2571. Transport of Cholesta-5, 7-Dien-3Beta-Ol, Active Transport (MAR09988), EC 3.1.1.4
   ATP [cytosol] + H2O [cytosol] + provitamin D3 [cytosol] -> ADP [cytosol] + H+ [cytosol] + Pi [cytosol] + provitamin D3 [extracellular]

2572. Transport of Cholesta-5, 7-Dien-3Beta-Ol, Diffusion (MAR09989), EC 3.1.1.4
   provitamin D3 [cytosol] -> provitamin D3 [extracellular] Closed in the default model.

2573. Acetyl Coenzyme A Transport (MAR00057)
   acetyl-CoA [cytosol] <-> acetyl-CoA [endoplasmic reticulum]
   Genes: SLC33A1
   MetaNetX MNXR95223

2574. Fatty Acid Intracellular Transport (MAR00063)
   (7Z,10Z,13Z,16Z)-docosatetraenoyl-CoA [cytosol] -> (7Z,10Z,13Z,16Z)-docosatetraenoyl-CoA [peroxisome]
   MetaNetX MNXR95485 Closed in the default model.

2575. Adrenaline Secretion via Secretory Vesicle (ATP Driven) (MAR00065)
   adrenaline [cytosol] + ATP [cytosol] + H2O [cytosol] -> ADP [cytosol] + adrenaline [extracellular] + H+ [cytosol] + Pi [cytosol]
   Genes: SLC18A1 or SLC18A2
   Evidence: PMID 12827358, 15383652
   MetaNetX MNXR95488 Closed in the default model.

2576. V-Type ATPase, H+ Transporting, Lysosomal (MAR00080), EC 3.6.3.14
   ATP [cytosol] + H2O [cytosol] -> ADP [cytosol] + H+ [lysosome] + Pi [cytosol]
   Genes: ((ATP6V0A4 and ATP6V0E1 and ATP6V0B and ATP6V0D2 and ATP6V0C) or (ATP6V0E1 and ATP6V0B and ATP6V0D2 and ATP6V0A2 and ATP6V0C) or (ATP6V0A4 and ATP6V0E1 and ATP6V0B and ATP6V0D1 and ATP6V0C) or (ATP6V0A1 and ATP6V0E1 and ATP6V0B and ATP6V0D2 and ATP6V0C) or (ATP6V0A1 and ATP6V0E1 and ATP6V0B and ATP6V0D1 and ATP6V0C) or (TCIRG1 and ATP6V0E1 and ATP6V0B and ATP6V0D1 and ATP6V0C) or (ATP6V0E1 and ATP6V0B and ATP6V0D1 and ATP6V0A2 and ATP6V0C) or (TCIRG1 and ATP6V0E1 and ATP6V0B and ATP6V0D2 and ATP6V0C)) and ((ATP6V1H and ATP6V1D and ATP6V1A and ATP6V1F and ATP6V1G1 and ATP6V1B2 and ATP6V1C1 and ATP6V1E2) or (ATP6V1H and ATP6V1D and ATP6V1A and ATP6V1B1 and ATP6V1F and ATP6V1G1 and ATP6V1C1 and ATP6V1E2) or (ATP6V1H and ATP6V1D and ATP6V1A and ATP6V1F and ATP6V1G1 and ATP6V1C2 and ATP6V1B2 and ATP6V1E2) or (ATP6V1H and ATP6V1D and ATP6V1A and ATP6V1F and ATP6V1E1 and ATP6V1G1 and ATP6V1B2 and ATP6V1C1) or (ATP6V1H and ATP6V1D and ATP6V1A and ATP6V1B1 and ATP6V1F and ATP6V1E1 and ATP6V1G1 and ATP6V1C1) or (ATP6V1H and ATP6V1D and ATP6V1A and ATP6V1F and ATP6V1B2 and ATP6V1C1 and ATP6V1G2 and ATP6V1E2) or (ATP6V1H and ATP6V1D and ATP6V1A and ATP6V1F and ATP6V1C2 and ATP6V1B2 and ATP6V1G2 and ATP6V1E2) or (ATP6V1H and ATP6V1D and ATP6V1A and ATP6V1F and ATP6V1E1 and ATP6V1B2 and ATP6V1C1 and ATP6V1G2) or (ATP6V1H and ATP6V1D and ATP6V1A and ATP6V1B1 and ATP6V1F and ATP6V1E1 and ATP6V1G3 and ATP6V1C1) or (ATP6V1H and ATP6V1D and ATP6V1A and ATP6V1F and ATP6V1C2 and ATP6V1B2 and ATP6V1G3 and ATP6V1E2) or (ATP6V1H and ATP6V1D and ATP6V1A and ATP6V1B1 and ATP6V1F and ATP6V1E1 and ATP6V1C2 and ATP6V1G2) or (ATP6V1H and ATP6V1D and ATP6V1A and ATP6V1B1 and ATP6V1F and ATP6V1C2 and ATP6V1G2 and ATP6V1E2) or (ATP6V1H and ATP6V1D and ATP6V1A and ATP6V1B1 and ATP6V1F and ATP6V1E1 and ATP6V1C1 and ATP6V1G2) or (ATP6V1H and ATP6V1D and ATP6V1A and ATP6V1F and ATP6V1B2 and ATP6V1G3 and ATP6V1C1 and ATP6V1E2) or (ATP6V1H and ATP6V1D and ATP6V1A and ATP6V1F and ATP6V1E1 and ATP6V1B2 and ATP6V1G3 and ATP6V1C1) or (ATP6V1H and ATP6V1D and ATP6V1A and ATP6V1B1 and ATP6V1F and ATP6V1C1 and ATP6V1G2 and ATP6V1E2) or (ATP6V1H and ATP6V1D and ATP6V1A and ATP6V1B1 and ATP6V1F and ATP6V1G3 and ATP6V1C1 and ATP6V1E2) or (ATP6V1H and ATP6V1D and ATP6V1A and ATP6V1F and ATP6V1E1 and ATP6V1C2 and ATP6V1B2 and ATP6V1G3) or (ATP6V1H and ATP6V1D and ATP6V1A and ATP6V1F and ATP6V1E1 and ATP6V1C2 and ATP6V1B2 and ATP6V1G2) or (ATP6V1H and ATP6V1D and ATP6V1A and ATP6V1B1 and ATP6V1F and ATP6V1E1 and ATP6V1C2 and ATP6V1G3) or (ATP6V1H and ATP6V1D and ATP6V1A and ATP6V1B1 and ATP6V1F and ATP6V1C2 and ATP6V1G3 and ATP6V1E2) or (ATP6V1H and ATP6V1D and ATP6V1A and ATP6V1B1 and ATP6V1F and ATP6V1G1 and ATP6V1C2 and ATP6V1E2) or (ATP6V1H and ATP6V1D and ATP6V1A and ATP6V1B1 and ATP6V1F and ATP6V1E1 and ATP6V1G1 and ATP6V1C2) or (ATP6V1H and ATP6V1D and ATP6V1A and ATP6V1F and ATP6V1E1 and ATP6V1G1 and ATP6V1C2 and ATP6V1B2))
   Evidence: PMID 10224039, 12628346
   Rhea 13066, 13065; MetaNetX MNXR96136

2577. Benzoate Transport (Diffusion) (MAR00099), EC 3.5.1.6
   benzoate [extracellular] <-> benzoate [cytosol]
   Rhea 32814, 32811; MetaNetX MNXR96370

2578. Benzene Transporter, Endoplasmic Reticulum (MAR00100)
   benzoate [cytosol] -> benzoate [endoplasmic reticulum]
   Rhea 32814, 32811; MetaNetX MNXR96370 Closed in the default model.

2579. Intracellular Transport of Benzoate (MAR11297)
   benzoate [cytosol] <-> benzoate [mitochondria]
   Rhea 32814, 32811

2580. Intracellular Transport (MAR00120), EC 1.1.1.197
   CDP-diacylglycerol-LD-PI pool [cytosol] -> CDP-diacylglycerol-LD-PI pool [mitochondria]
   MetaNetX MNXR96550 Closed in the default model.

2581. Fatty Acid Intracellular Transport (MAR00127)
   (7Z,10Z,13Z,16Z,19Z)-docosapentaenoyl-CoA [cytosol] <-> (7Z,10Z,13Z,16Z,19Z)-docosapentaenoyl-CoA [peroxisome]
   MetaNetX MNXR96770

2582. Crmp Hs Transport (MAR00136), EC 2.7.7.15
   ceramide-1P pool [cytosol] <-> ceramide-1P pool [extracellular]
   Evidence: PMID 15585321
   MetaNetX MNXR96892

2583. Carnitine Transport Peroxisome to Mitochondria (MAR00138)
   4,8-dimethylnonanoylcarnitine [peroxisome] <-> 4,8-dimethylnonanoylcarnitine [mitochondria]
   Evidence: PMID 12814641, 15464416
   MetaNetX MNXR96433

2584. Bile Acid Intracellular Transport (MAR00220), EC 1.14.19.1
   glycochenodeoxycholate [peroxisome] <-> glycochenodeoxycholate [cytosol]
   MetaNetX MNXR97264

2585. MAR01859
   glycochenodeoxycholate [cytosol] + lepidimoide [cytosol] -> glycochenodeoxycholate [extracellular] + lepidimoide [extracellular]
   MetaNetX MNXR105430 Closed in the default model.

2586. Bile Acid Intracellular Transport (MAR00219), EC 1.14.19.1
   glycochenodeoxycholate [extracellular] <-> glycochenodeoxycholate [cytosol]
   MetaNetX MNXR97264

2587. Dihydrofolate Reversible Mitochondrial Transport (MAR00229), EC 2.8.2.2
   dihydrofolate [cytosol] -> dihydrofolate [mitochondria]
   Evidence: PMID 11375437
   MetaNetX MNXR97404 Closed in the default model.

2588. Lipid, Flip-Flop Intracellular Transport (MAR01051), EC 6.3.2.17
   farnesyl-PP [peroxisome] -> farnesyl-PP [cytosol]
   Evidence: PMID 12840657
   MetaNetX MNXR99646 Closed in the default model.

2589. Transport of Farnesyl Diphosphate into the Endoplasmic Reticulum (MAR08970)
   farnesyl-PP [cytosol] <-> farnesyl-PP [endoplasmic reticulum]
   MetaNetX MNXR99646

2590. Lipid, Flip-Flop Intracellular Transport (MAR01052), EC 6.3.2.17
   farnesyl-PP [peroxisome] <-> farnesyl-PP [endoplasmic reticulum]
   Evidence: PMID 12121718, 12840657, 14713247
   MetaNetX MNXR99646

2591. Blood Group Intracellular Transport (MAR01056)
   Ley Glycolipid [extracellular] -> Ley Glycolipid [cytosol]
   MetaNetX MNXR99686 Closed in the default model.

2592. Blood Group Intracellular Transport (MAR01060)
   Ley Glycolipid [Golgi apparatus] -> Ley Glycolipid [cytosol]
   MetaNetX MNXR99686 Closed in the default model.

2593. Blood Group Intracellular Transport (MAR01076)
   Leb Glycolipid [extracellular] -> Leb Glycolipid [cytosol]
   MetaNetX MNXR99694 Closed in the default model.

2594. Blood Group Intracellular Transport (MAR01078), EC 3.2.1.51
   Leb Glycolipid [Golgi apparatus] -> Leb Glycolipid [cytosol]
   MetaNetX MNXR99694 Closed in the default model.

2595. Transport of Galactosyl Glucosyl Ceramide (MAR01348), EC 3.2.1.23
   Galactosyl Glucosyl Ceramide [cytosol] <-> Galactosyl Glucosyl Ceramide [Golgi apparatus]
   MetaNetX MNXR99974

2596. Transport of Galactosyl Glucosyl Ceramide (MAR01349), EC 3.2.1.23
   Galactosyl Glucosyl Ceramide [cytosol] <-> Galactosyl Glucosyl Ceramide [lysosome]
   MetaNetX MNXR99974

2597. Bile Acid Intracellular Transport (MAR01368)
   glycocholate [peroxisome] -> glycocholate [cytosol]
   MetaNetX MNXR100073 Closed in the default model.

2598. MAR01852
   glycocholate [cytosol] + lepidimoide [cytosol] -> glycocholate [extracellular] + lepidimoide [extracellular]
   Genes: SLC10A1
   Evidence: PMID 15975683
   MetaNetX MNXR105413 Closed in the default model.

2599. MAR08879
   glycocholate [extracellular] + HCO3- [cytosol] -> glycocholate [cytosol] + HCO3- [extracellular]
   Genes: SLCO1A2 or SLCO1B3 or SLCO1B1
   MetaNetX MNXR100072 Closed in the default model.

2600. Bile Acid Intracellular Transport (MAR01354), EC 2.4.1.88
   glycocholate [extracellular] -> glycocholate [cytosol]
   MetaNetX MNXR100073 Closed in the default model.

2601. Transport of Guanosine-5'-Diphosphate (MAR01369), EC 2.1.2.10
   GDP [cytosol] <-> GDP [Golgi apparatus]
   MetaNetX MNXR100096

2602. Secretion of L-Glycerate (MAR01385), EC 1.2.3.5
   (S)-Glycerate [cytosol] -> (S)-Glycerate [extracellular]
   Evidence: PMID 9604805
   MetaNetX MNXR100342

2603. Transport of Trans-Hexadec-2-Enoyl Coenzyme A (MAR01438)
   (2E)-hexadecenoyl-CoA [cytosol] <-> (2E)-hexadecenoyl-CoA [peroxisome]
   MetaNetX MNXR100584

2604. H+/K+ Gastric/Non-Gastric P-ATPase And ABC ATPase (MAR01444), EC 3.6.3.10
   ATP [cytosol] + H2O [cytosol] + K+ [extracellular] -> ADP [cytosol] + H+ [extracellular] + K+ [cytosol] + Pi [cytosol]
   Genes: ATP4A and ATP4B
   Evidence: PMID 2160952, 7900835
   MetaNetX MNXR100657 Closed in the default model.

2605. Hydroxymethylglutaryl Coenzyme A Reversible Peroxisomal Transport (MAR01447)
   HMG-CoA [cytosol] -> HMG-CoA [peroxisome]
   Evidence: PMID 14713247
   MetaNetX MNXR100661 Closed in the default model.

2606. H Transporter, Endoplasmic Reticulum (MAR01461)
   H+ [cytosol] -> H+ [endoplasmic reticulum]
   Rhea 34982, 34979; MetaNetX MNXR100765 Closed in the default model.

2607. H Transporter, Peroxisome (MAR01462)
   H+ [cytosol] -> H+ [peroxisome]
   Rhea 34982, 34979; MetaNetX MNXR100765 Closed in the default model.

2608. Lactose Transport from Golgi to Extracellular (Via Vesicle) (MAR01476), EC 1.14.13.9
   lactose [Golgi apparatus] -> lactose [extracellular]
   MetaNetX MNXR101027 Closed in the default model.

2609. Transport of Lipoate  via Sodium Symport (MAR01483)
   ATP [cytosol] + H2O [cytosol] + lipoic acid [extracellular] + Na+ [extracellular] -> ADP [cytosol] + H+ [cytosol] + lipoic acid [cytosol] + Na+ [cytosol] + Pi [cytosol]
   Genes: SLC5A6
   Evidence: PMID 10329687, 10334869, 12646417, 15561972, 9516450
   MetaNetX MNXR101093

2610. Lysophosphatidylcholine Transport (MAR01499)
   2-lysolecithin pool [extracellular] -> 2-lysolecithin pool [cytosol]
   Evidence: PMID 9430701
   MetaNetX MNXR101130 Closed in the default model.

2611. Monoacylglycerol 2 Transport (MAR01514), EC 1.2.1.5
   1-acylglycerol-3P pool [extracellular] -> 1-acylglycerol-3P pool [cytosol]
   Evidence: PMID 10344773
   MetaNetX MNXR101333 Closed in the default model.

2612. Sodium Transport (Uniport) (MAR01527)
   Na+ [extracellular] -> Na+ [cytosol]
   Genes: SLC5A1 or SLC5A5 or SLC5A3
   Evidence: PMID 10893432, 11024018, 11034615, 12679487, 12748858, 1372904, 15546855, 2490366, 7537337, 7789985, 8063771, 8559252, 8806637, 9341168
   MetaNetX MNXR101804 Closed in the default model.

2613. Sodium/Ammonium Proton Antiporter (MAR01528)
   Na+ [cytosol] + NH4+ [extracellular] -> Na+ [extracellular] + NH4+ [cytosol]
   Genes: SLC9A3 or SLC9A1 or SLC9A2
   Evidence: PMID 10444453, 12845533, 2536298, 2581505, 7631746, 8199403, 8595899
   MetaNetX MNXR101916 Closed in the default model.

2614. Transport of Ammonium ion via Proton Antiport (MAR01534), EC 2.7.4.6
   H+ [extracellular] + NH4+ [cytosol] -> H+ [cytosol] + NH4+ [extracellular]
   Genes: RHAG or RHBG
   Evidence: PMID 10444453, 11024028, 12920597, 1417776, 14966114, 15284342, 8595899
   MetaNetX MNXR101951 Closed in the default model.

2615. Fatty Acid Intracellular Transport (MAR01561)
   octanoyl-CoA [cytosol] <-> octanoyl-CoA [peroxisome]
   MetaNetX MNXR102138

2616. Oxalate Transport Out of Peroxisome (MAR01566), EC 4.1.1.23
   oxalate [peroxisome] -> oxalate [cytosol]
   Evidence: PMID 15240345
   MetaNetX MNXR102238 Closed in the default model.

2617. Phosphatidate Transport, Nuclear (MAR01582)
   phosphatidate-LD-TAG pool [cytosol] <-> phosphatidate-LD-TAG pool [nucleus]
   MetaNetX MNXR102388

2618. Phosphatidylcholine Flippase (MAR01583), EC 3.6.3.1
   ATP [cytosol] + H2O [cytosol] + PC-LD pool [mitochondria] -> ADP [cytosol] + H+ [cytosol] + PC-LD pool [cytosol] + Pi [cytosol]
   Genes: ATP10A
   Evidence: PMID 10856717, 11353404
   MetaNetX MNXR102401

2619. MAR00476
   ATP [cytosol] + H2O [cytosol] + PC-LD pool [cytosol] -> ADP [cytosol] + H+ [cytosol] + PC-LD pool [extracellular] + Pi [cytosol]
   Genes: ABCB4 or ABCA1
   Evidence: PMID 16858612
   MetaNetX MNXR102419 Closed in the default model.

2620. MAR00734
   PC-LD pool [cytosol] <-> PC-LD pool [Golgi apparatus]

2621. Transport of Phosphatidylcholine (MAR07158)
   PC-LD pool [cytosol] -> PC-LD pool [extracellular]
   MetaNetX MNXR102406

2622. Phosphatidylcholine Scramblase (MAR12096)
   PC-LD pool [cytosol] -> PC-LD pool [nucleus] Closed in the default model.

2623. Fatty Acid Transport via Diffusion (MAR01617), EC 1.14.99.1
   Phytanate [extracellular] <-> Phytanate [cytosol]
   MetaNetX MNXR102660

2624. Phosphate Transport, Endoplasmic Reticulum (MAR01621)
   Pi [endoplasmic reticulum] -> Pi [cytosol]
   Genes: SLC37A4
   Evidence: PMID 11879177
   Rhea 32826, 32823; MetaNetX MNXR102871 Closed in the default model.

2625. Phosphate Transporter, Peroxisome (MAR01626), EC 2.4.1.198
   Pi [cytosol] -> Pi [peroxisome]
   Rhea 32826, 32823; MetaNetX MNXR102871 Closed in the default model.

2626. Transport of Pristanal, Peroxisomal (MAR01645)
   2(S)-pristanal [peroxisome] <-> 2(S)-pristanal [cytosol]
   MetaNetX MNXR103182

2627. Transport of Pristanic Acid, Peroxisomal (MAR01648), EC 1.13.11.27
   pristanic acid [peroxisome] <-> pristanic acid [cytosol]
   MetaNetX MNXR103185

2628. Transport (ATP-Dependent) into Extracellular Space (MAR11966)
   ATP [cytosol] + H2O [cytosol] + pristanic acid [cytosol] -> ADP [cytosol] + H+ [cytosol] + Pi [cytosol] + pristanic acid [extracellular]
   Evidence: PMID 9831619, 5555776, 23104810

2629. Fatty Acid Retinol Efflux (MAR01698)
   retinyl-ester [cytosol] -> retinyl-ester [extracellular]
   Evidence: PMID 1503811
   MetaNetX MNXR103996

2630. Fatty Acid Retinol Efflux (9-Cis) (MAR01705)
   Fatty Acid 9-Cis-Retinol [cytosol] -> Fatty Acid 9-Cis-Retinol [extracellular]
   Evidence: PMID 1503811
   MetaNetX MNXR103997 Closed in the default model.

2631. Ser/Thr Transport (from Golgi to Lysosome) (MAR01712)
   Protein-Linked Serine Or Threonine Residue (O-Glycosylation Site) [Golgi apparatus] <-> Protein-Linked Serine Or Threonine Residue (O-Glycosylation Site) [lysosome]
   Evidence: PMID 10811962, 11161786
   MetaNetX MNXR104656

2632. Bile Acid Intracellular Transport (MAR01732), EC 3.2.1.26
   taurocholate [peroxisome] -> taurocholate [cytosol]
   MetaNetX MNXR104745 Closed in the default model.

2633. Bile Acid Intracellular Transport (MAR01734)
   taurochenodeoxycholate [peroxisome] -> taurochenodeoxycholate [cytosol]
   MetaNetX MNXR104750 Closed in the default model.

2634. Thiamine Monophosphate Transport in via Anion Antiport (MAR01782)
   H2O [cytosol] + thiamin-P [extracellular] -> H2O [extracellular] + thiamin-P [cytosol]
   Genes: SLC19A1
   Evidence: PMID 10542220, 14770311
   MetaNetX MNXR104822 Closed in the default model.

2635. Thiamine Diphosphate Transport in via Anion Antiport, Mitochondria (MAR01789)
   2 H2O [mitochondria] + thiamin-PP [cytosol] -> 2 H2O [cytosol] + thiamin-PP [mitochondria]
   Evidence: PMID 12014993
   MetaNetX MNXR104824

2636. Thiamine Triphosphate Transport in via Anion Antiport (MAR01793)
   3 H2O [extracellular] + thiamin-PPP [cytosol] -> 3 H2O [cytosol] + thiamin-PPP [extracellular]
   Genes: SLC19A1
   Evidence: PMID 10542220, 14770311
   MetaNetX MNXR104826 Closed in the default model.

2637. Fatty Acid Intracellular Transport (MAR01795)
   (5Z,8Z,11Z,14Z,17Z)-eicosapentaenoyl-CoA [cytosol] -> (5Z,8Z,11Z,14Z,17Z)-eicosapentaenoyl-CoA [peroxisome]
   MetaNetX MNXR104902 Closed in the default model.

2638. 27 Hydroxy Cholesterol Transport (MAR01824)
   26-hydroxycholesterol [endoplasmic reticulum] -> 26-hydroxycholesterol [mitochondria]
   MetaNetX MNXR105232 Closed in the default model.

2639. Transport of 26-Hydroxycholesterol, Intracellular (MAR10455)
   26-hydroxycholesterol [mitochondria] -> 26-hydroxycholesterol [cytosol] Closed in the default model.

2640. Transport of 26-Hydroxycholesterol, Extracellular Space, within Lipoproteins (MAR11880)
   26-hydroxycholesterol [cytosol] -> 26-hydroxycholesterol [extracellular]
   Evidence: PMID 10998465

2641. 24 Trihydroxy Cholesterol Transport (MAR01829), EC 6.2.1.7
   cholest-5-ene-3beta,7alpha,24(S)-triol [endoplasmic reticulum] -> cholest-5-ene-3beta,7alpha,24(S)-triol [cytosol]
   MetaNetX MNXR105239 Closed in the default model.

2642. 24 Trihydroxy Cholesterol Transport (MAR01849), EC 6.2.1.7
   cholest-5-ene-3beta,7alpha,24(S)-triol [cytosol] <-> cholest-5-ene-3beta,7alpha,24(S)-triol [extracellular]
   MetaNetX MNXR105239

2643. 25 Trihydroxy Cholesterol Transport (MAR01851), EC 6.2.1.7
   cholest-5-ene-3beta,7alpha,25-triol [endoplasmic reticulum] -> cholest-5-ene-3beta,7alpha,25-triol [cytosol]
   MetaNetX MNXR105240 Closed in the default model.

2644. 25 Trihydroxy Cholesterol Transport (MAR01856), EC 6.2.1.7
   cholest-5-ene-3beta,7alpha,25-triol [cytosol] -> cholest-5-ene-3beta,7alpha,25-triol [extracellular]
   MetaNetX MNXR105240 Closed in the default model.

2645. 27 Trihydroxy Cholesterol Transport (MAR01858)
   cholest-5-ene-3beta,7alpha,27-triol [endoplasmic reticulum] -> cholest-5-ene-3beta,7alpha,27-triol [cytosol]
   MetaNetX MNXR105241 Closed in the default model.

2646. 27 Trihydroxy Cholesterol Transport (MAR01860)
   cholest-5-ene-3beta,7alpha,27-triol [cytosol] <-> cholest-5-ene-3beta,7alpha,27-triol [extracellular]
   MetaNetX MNXR105241

2647. Transport Reaction (MAR02223)
   arachidonate [lysosome] -> arachidonate [endoplasmic reticulum]
   Evidence: PMID 11023036, 12739169, 12856180, 12883891, 1554704, 18021224, 4553030, 793184, 8725559, 8781017
   MetaNetX MNXR95918 Closed in the default model.

2648. Transport Reaction (MAR02224)
   palmitate [lysosome] -> palmitate [endoplasmic reticulum]
   Evidence: PMID 11023036, 12739169, 12856180, 12883891, 1554704, 18021224, 4553030, 793184, 8725559, 8781017 Closed in the default model.

2649. Solute Carrier Family 27 (Fatty Acid Transporter), Member 5 Tcdb:4.C.1.1.5 Tcdb:4.C.1.1.8 (MAR02272)
   stearidonic acid [lysosome] -> stearidonic acid [endoplasmic reticulum]
   Genes: SLC27A5
   Evidence: PMID 11023036, 12739169, 12856180, 12883891, 1554704, 18021224, 4553030, 793184, 8725559, 8781017
   MetaNetX MNXR104604 Closed in the default model.

2650. Vesicular Transport (MAR02273)
   linoleate [lysosome] -> linoleate [endoplasmic reticulum]
   Evidence: PMID 11023036, 12739169, 12856180, 12883891, 1554704, 18021224, 4553030, 793184, 8725559, 8781017
   MetaNetX MNXR101107 Closed in the default model.

2651. Postulated Transport Reaction (MAR02275)
   choloyl-CoA [endoplasmic reticulum] <-> choloyl-CoA [cytosol]
   Evidence: PMID 10884298, 6469982
   MetaNetX MNXR105412

2652. MAR01656
   choloyl-CoA [cytosol] -> choloyl-CoA [peroxisome]
   Evidence: PMID 10884298, 6469982
   MetaNetX MNXR105412 Closed in the default model.

2653. MAR07758
   choloyl-CoA [cytosol] + H+ [inner mitochondria] -> choloyl-CoA [mitochondria] + H+ [mitochondria]
   Genes: DBI

2654. Postulated Transport Reaction (MAR02283)
   25(R)DHCA-CoA [endoplasmic reticulum] + ATP [endoplasmic reticulum] + H2O [endoplasmic reticulum] -> 25(R)DHCA-CoA [peroxisome] + ADP [endoplasmic reticulum] + H+ [endoplasmic reticulum] + Pi [endoplasmic reticulum]
   Evidence: PMID 12543708, 17034878
   MetaNetX MNXR105423 Closed in the default model.

2655. Vesicular Transport (MAR02290)
   ATP [peroxisome] + H2O [peroxisome] + taurocholate [peroxisome] -> ADP [peroxisome] + H+ [peroxisome] + Pi [peroxisome] + taurocholate [extracellular]
   Evidence: PMID 12663868, 14716480, 15209530, 15297262, 1599411, 17416343, 9068608
   Rhea 50053, 50052; MetaNetX MNXR104744 Closed in the default model.

2656. Vesicular Transport (MAR02298)
   ATP [peroxisome] + H2O [peroxisome] + taurochenodeoxycholate [peroxisome] -> ADP [peroxisome] + H+ [peroxisome] + Pi [peroxisome] + taurochenodeoxycholate [extracellular]
   Evidence: PMID 15297262, 17416343
   Rhea 50065, 50064; MetaNetX MNXR105431 Closed in the default model.

2657. Vesicular Transport (MAR02316), EC 3.1.1.13
   gamma-linolenate [lysosome] -> gamma-linolenate [endoplasmic reticulum]
   Evidence: PMID 11023036, 12739169, 12856180, 12883891, 1554704, 18021224, 4553030, 793184, 8725559, 8781017
   MetaNetX MNXR101114 Closed in the default model.

2658. Vesicular Transport (MAR02318), EC 3.1.1.13
   oleate [lysosome] -> oleate [endoplasmic reticulum]
   Evidence: PMID 11023036, 12739169, 12856180, 12883891, 1554704, 18021224, 4553030, 793184, 8725559, 8781017
   MetaNetX MNXR99110 Closed in the default model.

2659. Vesicular Transport (MAR02320), EC 3.1.1.13
   palmitolate [lysosome] -> palmitolate [endoplasmic reticulum]
   Evidence: PMID 11023036, 12739169, 12856180, 12883891, 1554704, 18021224, 4553030, 793184, 8725559, 8781017
   MetaNetX MNXR99102 Closed in the default model.

2660. Vesicular Transport (MAR02333)
   linolenate [lysosome] -> linolenate [endoplasmic reticulum]
   Evidence: PMID 11023036, 12739169, 12856180, 12883891, 1554704, 18021224, 4553030, 793184, 8725559, 8781017
   MetaNetX MNXR101110 Closed in the default model.

2661. Vesicular Transport (MAR02335)
   dihomo-gamma-linolenate [lysosome] -> dihomo-gamma-linolenate [endoplasmic reticulum]
   Evidence: PMID 11023036, 12739169, 12856180, 12883891, 1554704, 18021224, 4553030, 793184, 8725559, 8781017
   MetaNetX MNXR97504 Closed in the default model.

2662. Free Diffusion (MAR02346), EC 4.2.1.1
   formaldehyde [extracellular] <-> formaldehyde [cytosol]
   Evidence: PMID 10938543, 11493685, 12713833, 12747791, 14640555, 17259996, 17504134, 17826101, 7011879, 7672338
   MetaNetX MNXR99238

2663. MAR08532
   formaldehyde [cytosol] -> formaldehyde [mitochondria]
   MetaNetX MNXR99281 Closed in the default model.

2664. MAR03867
   formaldehyde [cytosol] -> formaldehyde [peroxisome] Closed in the default model.

2665. MAR08531
   formaldehyde [cytosol] -> formaldehyde [lysosome]
   MetaNetX MNXR99270 Closed in the default model.

2666. Facilitated Diffusion (MAR02351), EC 4.2.1.1
   Pi [cytosol] -> Pi [extracellular]
   Evidence: PMID 10938543, 11493685, 12713833, 12747791, 14640555, 17259996, 17504134, 17826101, 7011879, 7672338
   Rhea 32824, 32823; MetaNetX MNXR102871 Closed in the default model.

2667. Postulated Transport Reaction (MAR02379), EC 2.3.1.86
   palmitoleoyl-CoA [cytosol] -> palmitoleoyl-CoA [mitochondria]
   MetaNetX MNXR105477 Closed in the default model.

2668. Utilized Transport (MAR02479)
   gamma-linolenoyl-CoA [cytosol] <-> gamma-linolenoyl-CoA [endoplasmic reticulum]
   Evidence: PMID 10049700, 10574970, 11389679, 11557028, 11564694, 12824232, 12930836, 14574404, 16288981, 911815
   MetaNetX MNXR101111

2669. Utilized Transport (MAR02481)
   dihomo-gamma-linolenoyl-CoA [cytosol] -> dihomo-gamma-linolenoyl-CoA [endoplasmic reticulum]
   Evidence: PMID 10049700, 10574970, 11389679, 11557028, 11564694, 12824232, 12930836, 14574404, 16288981, 911815
   MetaNetX MNXR106330 Closed in the default model.

2670. Phosphate Transport In/Out via Na+ Symporter (MAR04411)
   1.5 Na+ [extracellular] + Pi [extracellular] <-> 1.5 Na+ [cytosol] + Pi [cytosol]
   Genes: SLC20A1 or SLC20A2
   Evidence: PMID 12759754
   MetaNetX MNXR102875

2671. Transport of Acetylcarnitine from Peroxisomes to Cytosol (MAR04645)
   O-acetylcarnitine [peroxisome] <-> O-acetylcarnitine [cytosol]
   Genes: SLC25A20
   Evidence: PMID 11257506
   MetaNetX MNXR95412

2672. O-Acetylcarnintine Transport into Mitochondria via Diffusion (MAR00060), EC 3.1.3.2
   O-acetylcarnitine [cytosol] <-> O-acetylcarnitine [mitochondria]
   Genes: SLC25A20
   Evidence: PMID 14598172, 977593
   MetaNetX MNXR95412

2673. Transport of O-Acetylcarnitine (MAR09912)
   Na+ [cytosol] + O-acetylcarnitine [cytosol] <-> Na+ [extracellular] + O-acetylcarnitine [extracellular]
   Genes: SLC22A5

2674. Transport of Acetyl Carnitine (MAR11250)
   O-acetylcarnitine [extracellular] -> O-acetylcarnitine [cytosol] Closed in the default model.

2675. Transport of Dimethylnonanoylcarnitine from Peroxisomes to Cytosol (MAR04782)
   4,8-dimethylnonanoylcarnitine [peroxisome] <-> 4,8-dimethylnonanoylcarnitine [cytosol]
   Genes: SLC25A20
   MetaNetX MNXR96433

2676. Transport of Docosapentenoylcoa into Peroxisomes. (MAR04793)
   (4Z,7Z,10Z,13Z,16Z)-docosapentaenoyl-CoA [cytosol] + ATP [cytosol] + H2O [cytosol] -> (4Z,7Z,10Z,13Z,16Z)-docosapentaenoyl-CoA [peroxisome] + ADP [cytosol] + H+ [cytosol] + Pi [cytosol]
   Genes: ABCD1 and ABCD2
   Evidence: PMID 18854420
   MetaNetX MNXR97195 Closed in the default model.

2677. Transport of 13-Docosenoylcoa into Peroxisomes (MAR04803)
   ATP [cytosol] + H2O [cytosol] + 13-Docosenoyl Coenzyme A [cytosol] -> ADP [cytosol] + H+ [cytosol] + Pi [cytosol] + 13-Docosenoyl Coenzyme A [peroxisome]
   Genes: ABCD1 and ABCD2
   Evidence: PMID 18854420 Closed in the default model.

2678. Transport of Behenoylcoa into Peroxisomes (MAR04811)
   ATP [cytosol] + docosanoyl-CoA [cytosol] + H2O [cytosol] -> ADP [cytosol] + docosanoyl-CoA [peroxisome] + H+ [cytosol] + Pi [cytosol]
   Genes: ABCD1 and ABCD2
   Evidence: PMID 18854420
   MetaNetX MNXR97683 Closed in the default model.

2679. Transport of Nervonylcoa into Peroxisomes (MAR06597)
   (15Z)-tetracosenoyl-CoA [cytosol] + ATP [cytosol] + H2O [cytosol] -> (15Z)-tetracosenoyl-CoA [peroxisome] + ADP [cytosol] + H+ [cytosol] + Pi [cytosol]
   Genes: ABCD1 and ABCD2
   Evidence: PMID 18854420
   MetaNetX MNXR102021 Closed in the default model.

2680. Transport of Phytanoylcoa from Cytosol to Peroxisomes. (MAR06779)
   ATP [cytosol] + H2O [cytosol] + phytanoyl-CoA [cytosol] -> ADP [cytosol] + H+ [cytosol] + phytanoyl-CoA [peroxisome] + Pi [cytosol]
   Genes: ABCD3
   Evidence: PMID 11356164
   MetaNetX MNXR104292 Closed in the default model.

2681. Transport of Stearidonylcoa into Peroxisomes. (MAR06816)
   (6Z,9Z,12Z,15Z)-octadecatetraenoyl-CoA [cytosol] + ATP [cytosol] + H2O [cytosol] -> ADP [cytosol] + H+ [cytosol] + Pi [cytosol] + (6Z,9Z,12Z,15Z)-octadecatetraenoyl-CoA [peroxisome]
   Genes: ABCD1
   MetaNetX MNXR104601 Closed in the default model.

2682. Transport of Alanylalanine by the Apical Pept1 Amino Acid Transporters (MAR06862)
   H+ [extracellular] + D-alanyl-D-alanine [extracellular] -> H+ [cytosol] + D-alanyl-D-alanine [cytosol]
   Genes: SLC15A1
   Evidence: PMID 7858848, 14965252, 14977407, 10330047
   MetaNetX MNXR95676 Closed in the default model.

2683. Transport of L-Carnosine by the Apical Pept1 Amino Acid Transporters (MAR06871)
   H+ [extracellular] + carnosine [extracellular] -> carnosine [cytosol] + H+ [cytosol]
   Genes: SLC15A1
   Evidence: PMID 7858848, 14965252, 14977407, 10330047
   Rhea 64405, 64404; MetaNetX MNXR96451 Closed in the default model.

2684. Transport of Carnosine (MAR09821)
   carnosine [extracellular] <-> carnosine [cytosol]

2685. Transport of Glycyl-Glycine by the Apical Pept1 Amino Acid Transporters (MAR06899)
   Glycyl-Glycine [extracellular] -> Glycyl-Glycine [cytosol]
   Genes: SLC15A1
   Evidence: PMID 7858848, 14965252, 14977407, 10330047
   MetaNetX MNXR100346 Closed in the default model.

2686. Hydrolysis of Glycylycine for Uptake (MAR06898)
   H2O + Glycyl-Glycine -> 2 glycine  (cytosol)
   Genes: CNDP2 or CNDP1
   Evidence: PMID 6993048, 4652039, 4919261, 20178671, 12473676
   MetaNetX MNXR100345 Closed in the default model.

2687. Transport of Glycylphenylalanine by the Apical Pept1 Amino Acid Transporters (MAR06900)
   H+ [extracellular] + Glycyl-Phenylalanine [extracellular] -> H+ [cytosol] + Glycyl-Phenylalanine [cytosol]
   Genes: SLC15A1
   Evidence: PMID 7858848, 14965252, 14977407, 10330047
   MetaNetX MNXR100358 Closed in the default model.

2688. Transport of Glycylsarcosine by the Apical Pept1 Amino Acid Transporters (MAR06917)
   H+ [extracellular] + Glycylsarcosine [extracellular] -> H+ [cytosol] + Glycylsarcosine [cytosol]
   Genes: SLC15A1
   Evidence: PMID 7858848, 14965252, 14977407, 10330047
   MetaNetX MNXR100362 Closed in the default model.

2689. Hydrolysis of Glycylsarcosine for Uptake (MAR06915)
   H2O + Glycylsarcosine -> glycine + sarcosine  (cytosol)
   Genes: TPP1
   Evidence: PMID 6746633, 4778946, 7171621, 3293467
   MetaNetX MNXR100361 Closed in the default model.

2690. MAR04982
   sarcosine [cytosol] <-> sarcosine [extracellular]
   Evidence: PMID 11004451, 4684694, 5096515, 7388024
   MetaNetX MNXR104273

2691. MAR08731
   sarcosine [cytosol] -> sarcosine [mitochondria]
   MetaNetX MNXR104273 Closed in the default model.

2692. MAR03850
   sarcosine [cytosol] -> sarcosine [peroxisome] Closed in the default model.

2693. Transport of L-Histidine by Hpt3 Or Hpt4 Peptide Transporters (MAR07101)
   H+ [lysosome] + histidine [lysosome] -> H+ [cytosol] + histidine [cytosol]
   Genes: SLC15A3 or SLC15A4
   Evidence: PMID 16289537, 12905028, 17681807
   MetaNetX MNXR100645

2694. Transport of Leucylglycine by the Apical Pept1 Amino Acid Transporters (MAR07148)
   H+ [extracellular] + Leucyl-Glycine [extracellular] -> H+ [cytosol] + Leucyl-Glycine [cytosol]
   Genes: SLC15A1
   Evidence: PMID 7858848, 14965252, 14977407, 10330047
   MetaNetX MNXR101043 Closed in the default model.

2695. Hydrolysis of Leucylglycine (MAR08979)
   H2O + Leucyl-Glycine -> glycine + leucine  (cytosol)
   MetaNetX MNXR101042 Closed in the default model.

2696. Efflux of Alpha-Tocopherol into the Lyphatics in Chylomicrons (MAR07658)
   alpha-tocopherol [cytosol] + ATP [cytosol] + H2O [cytosol] -> ADP [cytosol] + alpha-tocopherol [extracellular] + H+ [cytosol] + Pi [cytosol]
   Genes: ABCA1
   Evidence: PMID 15213020, 17320165
   MetaNetX MNXR105204 Closed in the default model.

2697. Transport of 3Aib_D into Mitochondria (MAR07751)
   D-3-amino-isobutanoate [cytosol] <-> D-3-amino-isobutanoate [mitochondria]
   MetaNetX MNXR94852

2698. Diffusion of S-Adenosyl-L-Homocysteine (MAR07805)
   SAH [mitochondria] <-> SAH [cytosol]
   Evidence: PMID 8283303
   MetaNetX MNXR95626

2699. Transport of Q10 (MAR07819)
   ubiquinone [extracellular] <-> ubiquinone [cytosol]
   MetaNetX MNXR97066

2700. Transport of dATP into Mitochondria (MAR07821)
   dATP [cytosol] -> dATP [mitochondria]
   Evidence: PMID 16816105, 17403938
   MetaNetX MNXR97176 Closed in the default model.

2701. Transport of dCTP into Mitochondria (MAR07823)
   dCTP [cytosol] -> dCTP [mitochondria]
   Evidence: PMID 16816105, 17403938
   MetaNetX MNXR97204 Closed in the default model.

2702. Transport of dGTP into Mitochondria (MAR07926)
   dGTP [cytosol] -> dGTP [mitochondria]
   Evidence: PMID 16816105, 17403938
   MetaNetX MNXR97327 Closed in the default model.

2703. Transport of Dihydroxyacetone Phosphate into Cytosol (MAR08111)
   DHAP [mitochondria] -> DHAP [cytosol]
   MetaNetX MNXR97366 Closed in the default model.

2704. MAR04393
   DHAP [cytosol] -> DHAP [peroxisome]
   Evidence: PMID 17045662
   MetaNetX MNXR97366 Closed in the default model.

2705. Transport of dTTP into Mitochondria (MAR08301)
   dTTP [cytosol] -> dTTP [mitochondria]
   Evidence: PMID 16816105, 17403938
   MetaNetX MNXR97660 Closed in the default model.

2706. Acid Phosphatase (FMN), Extracellular (MAR08969)
   H2O + FMN -> Pi + riboflavin  (extracellular)
   Genes: ACP1 or ALPI
   Rhea 35588, 35587; MetaNetX MNXR95393

2707. MAR08730
   ATP [cytosol] + H2O [cytosol] + riboflavin [extracellular] -> ADP [cytosol] + H+ [cytosol] + Pi [cytosol] + riboflavin [cytosol]
   Genes: SLC52A3
   Rhea 61353, 61352; MetaNetX MNXR104031

2708. MAR06505
   riboflavin [cytosol] -> riboflavin [extracellular]
   Rhea 35018, 35015; MetaNetX MNXR104033 Closed in the default model.

2709. Secretion of Riboflavin (MAR09910)
   ATP [cytosol] + H2O [cytosol] + riboflavin [cytosol] -> ADP [cytosol] + H+ [cytosol] + Pi [cytosol] + riboflavin [extracellular]
   Genes: SLC52A1 or SLC52A2
   Evidence: PMID 21854757, 20463145
   Rhea 61353, 61352; MetaNetX MNXR104032 Closed in the default model.

2710. K Transport (MAR08976)
   H+ [cytosol] + K+ [extracellular] -> H+ [extracellular] + K+ [cytosol]
   MetaNetX MNXR100939 Closed in the default model.

2711. Transport Reaction for Malate (MAR08980)
   malate [peroxisome] -> malate [cytosol]
   Evidence: PMID 17173541
   MetaNetX MNXR101367 Closed in the default model.

2712. Transport of NAD into Mitochondria (MAR08982)
   NAD+ [cytosol] -> NAD+ [mitochondria]
   MetaNetX MNXR101900 Closed in the default model.

2713. (R)-Pantetheine Amidohydrolase (MAR08986)
   H2O + pantetheine -> pantothenate + cysteamine  (extracellular)
   MetaNetX MNXR103049 Closed in the default model.

2714. Cysteamine:Oxygen Oxidoreductase, Extracellular (MAR07817)
   O2 + cysteamine -> H+ + hypotaurine  (extracellular)
   Rhea 14410, 14409; MetaNetX MNXR96988 Closed in the default model.

2715. MAR04721
   Na+ [extracellular] + pantothenate [extracellular] -> Na+ [cytosol] + pantothenate [cytosol]
   Genes: SLC5A6
   Evidence: PMID 10334869, 12603856, 17024033, 9516450
   MetaNetX MNXR103054 Closed in the default model.

2716. Release of Pantothenate (MAR07191)
   pantothenate [cytosol] -> pantothenate [extracellular]
   Evidence: PMID 21749321
   MetaNetX MNXR103051 Closed in the default model.

2717. MAR08930
   ATP [cytosol] + H2O [cytosol] + 2 Na+ [extracellular] + pantothenate [extracellular] -> ADP [cytosol] + H+ [cytosol] + 2 Na+ [cytosol] + pantothenate [cytosol] + Pi [cytosol]
   Genes: SLC5A6
   MetaNetX MNXR103055 Closed in the default model.

2718. Transport of (R)-Pantothenate (MAR09057)
   pantothenate [extracellular] <-> pantothenate [cytosol]
   MetaNetX MNXR103051

2719. MAR09607
   2 Na+ [extracellular] + pantothenate [extracellular] -> 2 Na+ [cytosol] + pantothenate [cytosol]
   Genes: SLC5A6 Closed in the default model.

2720. Pantothenate Sodium Symporter Ii (MAR01636)
   ATP [cytosol] + H2O [cytosol] + Na+ [extracellular] + pantothenate [extracellular] -> ADP [cytosol] + H+ [cytosol] + Na+ [cytosol] + pantothenate [cytosol] + Pi [cytosol]
   Genes: SLC5A6
   Evidence: PMID 10329687, 10334869, 12646417, 15561972, 9516450
   MetaNetX MNXR103055 Closed in the default model.

2721. Diphopshate Transporter, Mitochondrial (MAR08987)
   PPi [cytosol] <-> PPi [mitochondria]
   MetaNetX MNXR103112

2722. Phosphopantetheine Adenylyltransferase, Extracellular (MAR08990)
   ATP + H+ + phosphopantetheine -> PPi + dephospho-CoA  (extracellular)
   MetaNetX MNXR95892 Closed in the default model.

2723. Transport of Ubiquinol into Lymph (MAR08991)
   ubiquinol [cytosol] <-> ubiquinol [extracellular]
   Evidence: PMID 17482886
   MetaNetX MNXR103390

2724. Secretion of Sulfocysteine into Extracellular Space (MAR08994)
   S-Sulfo-L-Cysteine [cytosol] -> S-Sulfo-L-Cysteine [extracellular]
   Evidence: PMID 2621485
   MetaNetX MNXR104356 Closed in the default model.

2725. Transport of Ubiquinol into Cytosol (MAR08997)
   ubiquinol [mitochondria] <-> ubiquinol [cytosol]
   MetaNetX MNXR103390

2726. Transport of Ubiquinone into Mitochondria (MAR08998)
   ubiquinone [cytosol] <-> ubiquinone [mitochondria]
   MetaNetX MNXR97066

2727. Transport of 3- (4-Hydroxyphenyl)Pyruvate (MAR08999)
   4-hydroxyphenylpyruvate [extracellular] <-> 4-hydroxyphenylpyruvate [cytosol]
   MetaNetX MNXR94846

2728. MAR06781
   4-hydroxyphenylpyruvate [cytosol] + H+ [cytosol] -> 4-hydroxyphenylpyruvate [mitochondria] + H+ [mitochondria]
   MetaNetX MNXR94845 Closed in the default model.

2729. Transport of 3-Methyl-2-Oxobutanoate (MAR09000)
   3-methyl-2-oxobutyrate [extracellular] <-> 3-methyl-2-oxobutyrate [cytosol]
   MetaNetX MNXR94924